# 2-Oxocarboxylic acid metabolism - Sphingomonas sp. NIBR02145
KEGG pathway spnb01210
Organism: Sphingomonas sp. NIBR02145 (Prokaryotes > Bacteria > Alphaproteobacteria > Sphingomonas)
Genes are placed on KEGG's reference pathway by orthology. The organism may not use every step.
Only part of this genome's gene assignments is listed here.
Class: Pathway map

## Valine/isoleucine biosynthesis, pyruvate => valine / 2-oxobutanoate => isoleucine (module M00019, complete in this genome)
1) Pyruvate => (S)-2-Acetolactate. (S)-2-Acetolactate + CO2 <=> 2 Pyruvate (R00226, EC 2.2.1.6). Catalysed by acetolactate synthase I/III small subunit: ilvN (O3305_01060).
2) (S)-2-Acetolactate <=> 3-Hydroxy-3-methyl-2-oxobutanoic acid (R05071, EC 1.1.1.86). Catalysed by ketol-acid reductoisomerase: ilvC (O3305_01055).
3) 3-Hydroxy-3-methyl-2-oxobutanoic acid => (R)-2,3-Dihydroxy-3-methylbutanoate. (R)-2,3-Dihydroxy-3-methylbutanoate + NADP+ <=> 3-Hydroxy-3-methyl-2-oxobutanoic acid + NADPH + H+ (R04440, EC 1.1.1.86). Catalysed by ketol-acid reductoisomerase: ilvC.
- Alternative to steps 2-3: (S)-2-Acetolactate => (R)-2,3-Dihydroxy-3-methylbutanoate. (R)-2,3-Dihydroxy-3-methylbutanoate + NADP+ <=> (S)-2-Acetolactate + NADPH + H+ (R04439, EC 1.1.1.86). Catalysed by ketol-acid reductoisomerase: ilvC.
4) (R)-2,3-Dihydroxy-3-methylbutanoate => 3-Methyl-2-oxobutanoic acid. (R)-2,3-Dihydroxy-3-methylbutanoate <=> 3-Methyl-2-oxobutanoic acid + H2O (R04441, EC 4.2.1.9). Catalysed by dihydroxy-acid dehydratase: ilvD (O3305_03610).
5) 3-Methyl-2-oxobutanoic acid <=> L-Valine. L-Valine + 2-Oxoglutarate <=> 3-Methyl-2-oxobutanoic acid + L-Glutamate (R01214, EC 2.6.1.42). Catalysed by branched-chain amino acid aminotransferase: O3305_10680.
6) New starting compound: 2-Oxobutanoate => (S)-2-Aceto-2-hydroxybutanoate. Pyruvate + 2-Oxobutanoate <=> (S)-2-Aceto-2-hydroxybutanoate + CO2 (R08648, EC 2.2.1.6). Catalysed by acetolactate synthase I/III small subunit: ilvN.
7) (S)-2-Aceto-2-hydroxybutanoate <=> (R)-3-Hydroxy-3-methyl-2-oxopentanoate (R05069, EC 1.1.1.86). Catalysed by ketol-acid reductoisomerase: ilvC.
8) (R)-3-Hydroxy-3-methyl-2-oxopentanoate => (R)-2,3-Dihydroxy-3-methylpentanoate. (R)-2,3-Dihydroxy-3-methylpentanoate + NADP+ <=> (R)-3-Hydroxy-3-methyl-2-oxopentanoate + NADPH + H+ (R05068, EC 1.1.1.86). Catalysed by ketol-acid reductoisomerase: ilvC.
9) (R)-2,3-Dihydroxy-3-methylpentanoate => (S)-3-Methyl-2-oxopentanoic acid. (R)-2,3-Dihydroxy-3-methylpentanoate <=> (S)-3-Methyl-2-oxopentanoic acid + H2O (R05070, EC 4.2.1.9). Catalysed by dihydroxy-acid dehydratase: ilvD.
10) (S)-3-Methyl-2-oxopentanoic acid <=> L-Isoleucine. L-Isoleucine + 2-Oxoglutarate <=> (S)-3-Methyl-2-oxopentanoic acid + L-Glutamate (R02199, EC 2.6.1.42). Catalysed by branched-chain amino acid aminotransferase: O3305_10680.

## Citrate cycle, first carbon oxidation, oxaloacetate => 2-oxoglutarate (module M00010, complete in this genome)
1) Oxaloacetate + Acetyl-CoA => Citrate. Reaction R00351.
2) Citrate => Isocitrate. Citrate <=> cis-Aconitate + H2O (R01325, EC 4.2.1.3). Catalysed by aconitate hydratase A / 2-methylisocitrate dehydratase: acnA (O3305_12420). Then: Isocitrate <=> cis-Aconitate + H2O (R01900, EC 4.2.1.3). Catalysed by aconitate hydratase A / 2-methylisocitrate dehydratase: acnA. Alternatively: Citrate <=> Isocitrate (R01324, EC 4.2.1.3). Catalysed by aconitate hydratase A / 2-methylisocitrate dehydratase: acnA.
3) Isocitrate => 2-Oxoglutarate. Isocitrate + NADP+ <=> Oxalosuccinate + NADPH + H+ (R01899, EC 1.1.1.42). Catalysed by isocitrate dehydrogenase: O3305_05250. Then: Oxalosuccinate <=> 2-Oxoglutarate + CO2 (R00268, EC 1.1.1.42). Catalysed by isocitrate dehydrogenase: O3305_05250. Alternatively: Isocitrate + NADP+ <=> 2-Oxoglutarate + CO2 + NADPH + H+ (R00267, EC 1.1.1.42). Catalysed by isocitrate dehydrogenase: O3305_05250.

## Leucine biosynthesis, 2-oxoisovalerate => 2-oxoisocaproate (module M00432, complete in this genome)
1) 3-Methyl-2-oxobutanoic acid + Acetyl-CoA => alpha-Isopropylmalate. alpha-Isopropylmalate + CoA <=> Acetyl-CoA + 3-Methyl-2-oxobutanoic acid + H2O (R01213, EC 2.3.3.13). Catalysed by 2-isopropylmalate synthase: leuA (O3305_01000).
2) alpha-Isopropylmalate => (2R,3S)-3-Isopropylmalate. alpha-Isopropylmalate <=> 2-Isopropylmaleate + H2O (R03968, EC 4.2.1.33). Catalysed by 3-isopropylmalate/(R)-2-methylmalate dehydratase large subunit: leuC (O3305_22335); 3-isopropylmalate/(R)-2-methylmalate dehydratase small subunit: leuD (O3305_22340). Then: (2R,3S)-3-Isopropylmalate <=> 2-Isopropylmaleate + H2O (R04001, EC 4.2.1.33). Catalysed by 3-isopropylmalate/(R)-2-methylmalate dehydratase large subunit: leuC; 3-isopropylmalate/(R)-2-methylmalate dehydratase small subunit: leuD.
3) (2R,3S)-3-Isopropylmalate => 4-Methyl-2-oxopentanoate. (2R,3S)-3-Isopropylmalate + NAD+ <=> (2S)-2-Isopropyl-3-oxosuccinate + NADH + H+ (R04426, EC 1.1.1.85). Catalysed by 3-isopropylmalate dehydrogenase: leuB (O3305_11720). Then: 4-Methyl-2-oxopentanoate + CO2 <=> (2S)-2-Isopropyl-3-oxosuccinate (R01652). Non-enzymatic.

## Ornithine biosynthesis, glutamate => ornithine (module M00028, complete in this genome)
1) L-Glutamate => N-Acetyl-L-glutamate. Reaction R00259.
2) N-Acetyl-L-glutamate => N-Acetyl-L-glutamate 5-phosphate. ATP + N-Acetyl-L-glutamate <=> ADP + N-Acetyl-L-glutamate 5-phosphate (R02649, EC 2.7.2.8). Catalysed by acetylglutamate kinase: argB (O3305_13785).
3) N-Acetyl-L-glutamate 5-phosphate => N-Acetyl-L-glutamate 5-semialdehyde. N-Acetyl-L-glutamate 5-semialdehyde + Orthophosphate + NADP+ <=> N-Acetyl-L-glutamate 5-phosphate + NADPH + H+ (R03443, EC 1.2.1.38). Catalysed by N-acetyl-gamma-glutamyl-phosphate reductase: argC (O3305_02950).
4) N-Acetyl-L-glutamate 5-semialdehyde => N-Acetylornithine. N-Acetylornithine + 2-Oxoglutarate <=> N-Acetyl-L-glutamate 5-semialdehyde + L-Glutamate (R02283, EC 2.6.1.11). Catalysed by acetylornithine/N-succinyldiaminopimelate aminotransferase: O3305_11635.
5) N-Acetylornithine => L-Ornithine. Reaction R00669 or R02282.

## Isoleucine biosynthesis, pyruvate => 2-oxobutanoate (module M00535, partly present)
1) Pyruvate => (R)-2-Methylmalate. Reaction R07399.
2) (R)-2-Methylmalate => 2-Methylmaleate. (R)-2-Methylmalate <=> 2-Methylmaleate + H2O (R03896, EC 4.2.1.35). Catalysed by 3-isopropylmalate/(R)-2-methylmalate dehydratase large subunit: leuC; 3-isopropylmalate/(R)-2-methylmalate dehydratase small subunit: leuD.
3) 2-Methylmaleate => D-erythro-3-Methylmalate. 2-Methylmaleate + H2O <=> D-erythro-3-Methylmalate (R03898, EC 4.2.1.35). Catalysed by 3-isopropylmalate/(R)-2-methylmalate dehydratase large subunit: leuC; 3-isopropylmalate/(R)-2-methylmalate dehydratase small subunit: leuD.
4) D-erythro-3-Methylmalate => 2-Oxobutanoate. 2-Oxobutanoate + CO2 + NADH + H+ <=> D-erythro-3-Methylmalate + NAD+ (R00994, EC 1.1.1.85). Catalysed by 3-isopropylmalate dehydrogenase: leuB.

## Further reactions
- L-Aspartate => 4-Phospho-L-aspartate. ATP + L-Aspartate <=> ADP + 4-Phospho-L-aspartate (R00480, EC 2.7.2.4). Catalysed by aspartate kinase: O3305_14820.
- 4-Phospho-L-aspartate => L-Aspartate 4-semialdehyde. L-Aspartate 4-semialdehyde + Orthophosphate + NADP+ <=> 4-Phospho-L-aspartate + NADPH + H+ (R02291, EC 1.2.1.11). Catalysed by aspartate-semialdehyde dehydrogenase: O3305_02000.
- Links 2-Oxoglutarate + L-Phenylalanine and L-Glutamate + Phenylpyruvate. L-Phenylalanine + 2-Oxoglutarate <=> Phenylpyruvate + L-Glutamate (R00694, EC 2.6.1.1). Catalysed by aspartate aminotransferase: O3305_06355, O3305_15580.
- Links 2-Oxoglutarate + L-Tyrosine and L-Glutamate + 3-(4-Hydroxyphenyl)pyruvate. L-Tyrosine + 2-Oxoglutarate <=> 3-(4-Hydroxyphenyl)pyruvate + L-Glutamate (R00734, EC 2.6.1.1). Catalysed by aspartate aminotransferase: O3305_06355, O3305_15580.
- 2-Oxoglutarate => Succinyl-CoA. 2 Reduced ferredoxin + Succinyl-CoA + CO2 + 2 H+ <=> 2 Oxidized ferredoxin + 2-Oxoglutarate + CoA (R01197, EC 1.2.7.11, 1.2.7.3). Catalysed by 2-oxoglutarate/2-oxoacid ferredoxin oxidoreductase subunit alpha: O3305_04575; 2-oxoglutarate/2-oxoacid ferredoxin oxidoreductase subunit beta: O3305_04585.
- 2-Oxoglutarate => Succinyl-CoA. 2-Oxoglutarate + CoA + NAD+ <=> Succinyl-CoA + CO2 + NADH + H+ (R08549, EC 1.2.1.105). Catalysed by dihydrolipoyl dehydrogenase: lpdA (O3305_17850), lpdA (O3305_21825); 2-oxoglutarate dehydrogenase E2 component (dihydrolipoamide succinyltransferase): odhB (O3305_17855).
- 2-Oxoadipate => Glutaryl-CoA. 2-Oxoadipate + CoA + NAD+ <=> Glutaryl-CoA + CO2 + NADH + H+ (R01933, EC 1.2.1.-). Catalysed by dihydrolipoyl dehydrogenase: lpdA; 2-oxoglutarate dehydrogenase E2 component (dihydrolipoamide succinyltransferase): odhB.
- Pyruvate => Acetyl-CoA. Pyruvate + CoA + NAD+ <=> Acetyl-CoA + CO2 + NADH + H+ (R00209, EC 1.2.1.104). Catalysed by pyruvate dehydrogenase E1 component subunit alpha: pdhA (O3305_04340); dihydrolipoyl dehydrogenase: lpdA.
- Pyruvate => Acetyl-CoA. 2 Reduced ferredoxin + Acetyl-CoA + CO2 + 2 H+ <=> 2 Oxidized ferredoxin + Pyruvate + CoA (R01196, EC 1.2.7.11). Catalysed by 2-oxoglutarate/2-oxoacid ferredoxin oxidoreductase subunit alpha: O3305_04575; 2-oxoglutarate/2-oxoacid ferredoxin oxidoreductase subunit beta: O3305_04585.
- 3-Methyl-2-oxobutanoic acid => 2-Methylpropanoyl-CoA. 3-Methyl-2-oxobutanoic acid + CoA + NAD+ <=> 2-Methylpropanoyl-CoA + CO2 + NADH + H+ (R01210, EC 1.2.1.25). Catalysed by 2-oxoisovalerate dehydrogenase E1 component subunit beta: O3305_16615; dihydrolipoyl dehydrogenase: lpdA.
- 2-Oxobutanoate <=> (S)-2-Aminobutanoate. (S)-2-Aminobutanoate + 2-Oxoglutarate <=> 2-Oxobutanoate + L-Glutamate (R10991, EC 2.6.1.42). Catalysed by branched-chain amino acid aminotransferase: O3305_10680.
- (S)-3-Methyl-2-oxopentanoic acid => (S)-2-Methylbutanoyl-CoA. (S)-3-Methyl-2-oxopentanoic acid + CoA + NAD+ <=> (S)-2-Methylbutanoyl-CoA + CO2 + NADH + H+ (R03171, EC 1.2.1.25). Catalysed by 2-oxoisovalerate dehydrogenase E1 component subunit beta: O3305_16615; dihydrolipoyl dehydrogenase: lpdA.
- Oxaloacetate <=> L-Aspartate. L-Aspartate + 2-Oxoglutarate <=> Oxaloacetate + L-Glutamate (R00355, EC 2.6.1.1). Catalysed by aspartate aminotransferase: O3305_06355, O3305_15580.
- alpha-Isopropylmalate => (2R,3S)-3-Isopropylmalate. (2R,3S)-3-Isopropylmalate <=> alpha-Isopropylmalate (R10170, EC 4.2.1.33). Catalysed by 3-isopropylmalate/(R)-2-methylmalate dehydratase large subunit: leuC; 3-isopropylmalate/(R)-2-methylmalate dehydratase small subunit: leuD.
- (2R,3S)-3-Isopropylmalate => 4-Methyl-2-oxopentanoate. (2R,3S)-3-Isopropylmalate + NAD+ <=> 4-Methyl-2-oxopentanoate + CO2 + NADH + H+ (R10052, EC 1.1.1.85). Catalysed by 3-isopropylmalate dehydrogenase: leuB.
- 4-Methyl-2-oxopentanoate <=> L-Leucine. L-Leucine + 2-Oxoglutarate <=> 4-Methyl-2-oxopentanoate + L-Glutamate (R01090, EC 2.6.1.42). Catalysed by branched-chain amino acid aminotransferase: O3305_10680.
- 4-Methyl-2-oxopentanoate => 3-Methylbutanoyl-CoA. 4-Methyl-2-oxopentanoate + CoA + NAD+ <=> 3-Methylbutanoyl-CoA + CO2 + NADH + H+ (R01651, EC 1.2.1.25). Catalysed by 2-oxoisovalerate dehydrogenase E1 component subunit beta: O3305_16615; dihydrolipoyl dehydrogenase: lpdA.
- 2-(2'-Methylthio)ethylmalic acid <=> 3-(2'-Methylthio)ethylmalic acid (R08620, EC 4.2.1.170). Catalysed by 3-isopropylmalate/(R)-2-methylmalate dehydratase large subunit: leuC.
- Links 2-Oxo-5-methylthiopentanoic acid and Homomethionine. 2-Oxo-5-methylthiopentanoic acid + L-Amino acid <=> Homomethionine + 2-Oxo acid (R08622, EC 2.6.1.-). Catalysed by branched-chain amino acid aminotransferase: O3305_10680.
- 2-(3'-Methylthio)propylmalic acid <=> 3-(3'-Methylthio)propylmalic acid (R08624, EC 4.2.1.170). Catalysed by 3-isopropylmalate/(R)-2-methylmalate dehydratase large subunit: leuC.
- Links 2-Oxo-6-methylthiohexanoic acid and Dihomomethionine. 2-Oxo-6-methylthiohexanoic acid + L-Amino acid <=> Dihomomethionine + 2-Oxo acid (R08626, EC 2.6.1.-). Catalysed by branched-chain amino acid aminotransferase: O3305_10680.
- 2-(4'-Methylthio)butylmalic acid <=> 3-(4'-Methylthio)butylmalic acid (R08628, EC 4.2.1.170). Catalysed by 3-isopropylmalate/(R)-2-methylmalate dehydratase large subunit: leuC.
- 2-(5'-Methylthio)pentylmalic acid <=> 3-(5'-Methylthio)pentylmalic acid (R08634, EC 4.2.1.170). Catalysed by 3-isopropylmalate/(R)-2-methylmalate dehydratase large subunit: leuC.
- 2-(6'-Methylthio)hexylmalic acid <=> 3-(6'-Methylthio)hexylmalic acid (R08641, EC 4.2.1.170). Catalysed by 3-isopropylmalate/(R)-2-methylmalate dehydratase large subunit: leuC.
- 2-(7'-Methylthio)heptylmalic acid <=> 3-(7'-Methylthio)heptylmalic acid (R08645, EC 4.2.1.170). Catalysed by 3-isopropylmalate/(R)-2-methylmalate dehydratase large subunit: leuC.

## Modules complete in this genome
- Valine/isoleucine biosynthesis, pyruvate => valine / 2-oxobutanoate => isoleucine (M00019)
- Ornithine biosynthesis, glutamate => ornithine (M00028)
- Citrate cycle, first carbon oxidation, oxaloacetate => 2-oxoglutarate (M00010)
- Citrate cycle, second carbon oxidation, 2-oxoglutarate => oxaloacetate (M00011)
- Leucine biosynthesis, 2-oxoisovalerate => 2-oxoisocaproate (M00432)
